A KEGG organism pathway
Organism: Rissa tridactyla (black-legged kittiwake) (Eukaryotes > Animals > Birds > other Neoaves) (part 1 of 2)
Projected from a reference pathway through KEGG orthologs, so not all of it need apply to this organism.

Reaction sequence 1:
(1) Acetyl-[acyl-carrier protein] + Malonyl-[acyl-carrier protein] => Acetoacetyl-[acp]. Acetyl-[acyl-carrier protein] + Malonyl-[acyl-carrier protein] <=> Acetoacetyl-[acp] + CO2 + Acyl-carrier protein (R04355, EC 2.3.1.179, 2.3.1.85). Catalysed by fatty acid synthase, animal type: FASN (128917926); 3-oxoacyl-[acyl-carrier-protein] synthase II: OXSM (128906230).
(2) Acetoacetyl-[acp] => (3R)-3-Hydroxybutanoyl-[acyl-carrier protein]. (3R)-3-Hydroxybutanoyl-[acyl-carrier protein] + NADP+ <=> Acetoacetyl-[acp] + NADPH + H+ (R04533, EC 2.3.1.85, 1.1.1.-). Catalysed by fatty acid synthase, animal type: FASN; carbonyl reductase 4 / 3-oxoacyl-[acyl-carrier protein] reductase beta subunit: CBR4 (128909745).
(3) (3R)-3-Hydroxybutanoyl-[acyl-carrier protein] => But-2-enoyl-[acyl-carrier protein]. (3R)-3-Hydroxybutanoyl-[acyl-carrier protein] <=> But-2-enoyl-[acyl-carrier protein] + H2O (R04428, EC 2.3.1.85, 4.2.1.-). Catalysed by fatty acid synthase, animal type: FASN; 3-hydroxyacyl-thioester dehydratase, animal type: HTD2 (128915537).
(4) But-2-enoyl-[acyl-carrier protein] => Butyryl-[acp]. Butyryl-[acp] + NADP+ <=> But-2-enoyl-[acyl-carrier protein] + NADPH + H+ (R04430, EC 2.3.1.85, 1.3.1.-). Catalysed by fatty acid synthase, animal type: FASN; mitochondrial enoyl-[acyl-carrier protein] reductase / trans-2-enoyl-CoA reductase: MECR (128918982).
(5) Butyryl-[acp] + Malonyl-[acyl-carrier protein] => 3-Oxohexanoyl-[acp]. Butyryl-[acp] + Malonyl-[acyl-carrier protein] <=> 3-Oxohexanoyl-[acp] + CO2 + Acyl-carrier protein (R04952, EC 2.3.1.179, 2.3.1.85). Catalysed by fatty acid synthase, animal type: FASN; 3-oxoacyl-[acyl-carrier-protein] synthase II: OXSM.
(6) 3-Oxohexanoyl-[acp] => (3R)-3-Hydroxyhexanoyl-[acyl-carrier protein]. (3R)-3-Hydroxyhexanoyl-[acyl-carrier protein] + NADP+ <=> 3-Oxohexanoyl-[acp] + NADPH + H+ (R04953, EC 2.3.1.85, 1.1.1.-). Catalysed by fatty acid synthase, animal type: FASN; carbonyl reductase 4 / 3-oxoacyl-[acyl-carrier protein] reductase beta subunit: CBR4.
(7) (3R)-3-Hydroxyhexanoyl-[acyl-carrier protein] => trans-Hex-2-enoyl-[acp]. (3R)-3-Hydroxyhexanoyl-[acyl-carrier protein] <=> trans-Hex-2-enoyl-[acp] + H2O (R04954, EC 2.3.1.85, 4.2.1.-). Catalysed by fatty acid synthase, animal type: FASN; 3-hydroxyacyl-thioester dehydratase, animal type: HTD2.
(8) trans-Hex-2-enoyl-[acp] => Hexanoyl-[acp]. Hexanoyl-[acp] + NADP+ <=> trans-Hex-2-enoyl-[acp] + NADPH + H+ (R04956, EC 2.3.1.85, 1.3.1.-). Catalysed by fatty acid synthase, animal type: FASN; mitochondrial enoyl-[acyl-carrier protein] reductase / trans-2-enoyl-CoA reductase: MECR.
(9) Hexanoyl-[acp] + Malonyl-[acyl-carrier protein] => 3-Oxooctanoyl-[acp]. Hexanoyl-[acp] + Malonyl-[acyl-carrier protein] <=> 3-Oxooctanoyl-[acp] + CO2 + Acyl-carrier protein (R04957, EC 2.3.1.179, 2.3.1.85). Catalysed by fatty acid synthase, animal type: FASN; 3-oxoacyl-[acyl-carrier-protein] synthase II: OXSM.
(10) 3-Oxooctanoyl-[acp] => (3R)-3-Hydroxyoctanoyl-[acyl-carrier protein]. (3R)-3-Hydroxyoctanoyl-[acyl-carrier protein] + NADP+ <=> 3-Oxooctanoyl-[acp] + NADPH + H+ (R04536, EC 2.3.1.85, 1.1.1.-). Catalysed by fatty acid synthase, animal type: FASN; carbonyl reductase 4 / 3-oxoacyl-[acyl-carrier protein] reductase beta subunit: CBR4.
(11) (3R)-3-Hydroxyoctanoyl-[acyl-carrier protein] => trans-Oct-2-enoyl-[acp]. (3R)-3-Hydroxyoctanoyl-[acyl-carrier protein] <=> trans-Oct-2-enoyl-[acp] + H2O (R04537, EC 2.3.1.85, 4.2.1.-). Catalysed by fatty acid synthase, animal type: FASN; 3-hydroxyacyl-thioester dehydratase, animal type: HTD2.
(12) trans-Oct-2-enoyl-[acp] => Octanoyl-[acp]. Octanoyl-[acp] + NADP+ <=> trans-Oct-2-enoyl-[acp] + NADPH + H+ (R04959, EC 2.3.1.85, 1.3.1.-). Catalysed by fatty acid synthase, animal type: FASN; mitochondrial enoyl-[acyl-carrier protein] reductase / trans-2-enoyl-CoA reductase: MECR.
(13) Octanoyl-[acp] + Malonyl-[acyl-carrier protein] => 3-Oxodecanoyl-[acp]. Octanoyl-[acp] + Malonyl-[acyl-carrier protein] <=> 3-Oxodecanoyl-[acp] + CO2 + Acyl-carrier protein (R04960, EC 2.3.1.179, 2.3.1.85). Catalysed by fatty acid synthase, animal type: FASN; 3-oxoacyl-[acyl-carrier-protein] synthase II: OXSM.
(14) 3-Oxodecanoyl-[acp] => (3R)-3-Hydroxydecanoyl-[acyl-carrier protein]. (3R)-3-Hydroxydecanoyl-[acyl-carrier protein] + NADP+ <=> 3-Oxodecanoyl-[acp] + NADPH (R04534, EC 2.3.1.85, 1.1.1.-). Catalysed by fatty acid synthase, animal type: FASN; carbonyl reductase 4 / 3-oxoacyl-[acyl-carrier protein] reductase beta subunit: CBR4.
(15) (3R)-3-Hydroxydecanoyl-[acyl-carrier protein] => trans-Dec-2-enoyl-[acp]. (3R)-3-Hydroxydecanoyl-[acyl-carrier protein] <=> trans-Dec-2-enoyl-[acp] + H2O (R04535, EC 2.3.1.85, 4.2.1.-). Catalysed by fatty acid synthase, animal type: FASN; 3-hydroxyacyl-thioester dehydratase, animal type: HTD2.
(16) trans-Dec-2-enoyl-[acp] => Decanoyl-[acp]. Decanoyl-[acp] + NADP+ <=> trans-Dec-2-enoyl-[acp] + NADPH + H+ (R04962, EC 2.3.1.85, 1.3.1.-). Catalysed by fatty acid synthase, animal type: FASN; mitochondrial enoyl-[acyl-carrier protein] reductase / trans-2-enoyl-CoA reductase: MECR.
(17) Decanoyl-[acp] + Malonyl-[acyl-carrier protein] => 3-Oxododecanoyl-[acp]. Decanoyl-[acp] + Malonyl-[acyl-carrier protein] <=> 3-Oxododecanoyl-[acp] + CO2 + Acyl-carrier protein (R04963, EC 2.3.1.179, 2.3.1.85). Catalysed by fatty acid synthase, animal type: FASN; 3-oxoacyl-[acyl-carrier-protein] synthase II: OXSM.
(18) 3-Oxododecanoyl-[acp] => (3R)-3-Hydroxydodecanoyl-[acyl-carrier protein]. (3R)-3-Hydroxydodecanoyl-[acyl-carrier protein] + NADP+ <=> 3-Oxododecanoyl-[acp] + NADPH + H+ (R04964, EC 2.3.1.85, 1.1.1.-). Catalysed by fatty acid synthase, animal type: FASN; carbonyl reductase 4 / 3-oxoacyl-[acyl-carrier protein] reductase beta subunit: CBR4.
(19) (3R)-3-Hydroxydodecanoyl-[acyl-carrier protein] => trans-Dodec-2-enoyl-[acp]. (3R)-3-Hydroxydodecanoyl-[acyl-carrier protein] <=> trans-Dodec-2-enoyl-[acp] + H2O (R04965, EC 2.3.1.85, 4.2.1.-). Catalysed by fatty acid synthase, animal type: FASN; 3-hydroxyacyl-thioester dehydratase, animal type: HTD2.
(20) trans-Dodec-2-enoyl-[acp] => Dodecanoyl-[acyl-carrier protein]. Dodecanoyl-[acyl-carrier protein] + NADP+ <=> trans-Dodec-2-enoyl-[acp] + NADPH + H+ (R04725, EC 2.3.1.85, 1.3.1.-). Catalysed by fatty acid synthase, animal type: FASN; mitochondrial enoyl-[acyl-carrier protein] reductase / trans-2-enoyl-CoA reductase: MECR.
(21) Dodecanoyl-[acyl-carrier protein] + Malonyl-[acyl-carrier protein] => 3-Oxotetradecanoyl-[acp]. Dodecanoyl-[acyl-carrier protein] + Malonyl-[acyl-carrier protein] <=> 3-Oxotetradecanoyl-[acp] + CO2 + Acyl-carrier protein (R04726, EC 2.3.1.179, 2.3.1.85). Catalysed by fatty acid synthase, animal type: FASN; 3-oxoacyl-[acyl-carrier-protein] synthase II: OXSM.
(22) 3-Oxotetradecanoyl-[acp] => (3R)-3-Hydroxytetradecanoyl-[acyl-carrier protein]. (3R)-3-Hydroxytetradecanoyl-[acyl-carrier protein] + NADP+ <=> 3-Oxotetradecanoyl-[acp] + NADPH + H+ (R04566, EC 2.3.1.85, 1.1.1.-). Catalysed by fatty acid synthase, animal type: FASN; carbonyl reductase 4 / 3-oxoacyl-[acyl-carrier protein] reductase beta subunit: CBR4.
(23) (3R)-3-Hydroxytetradecanoyl-[acyl-carrier protein] => trans-Tetradec-2-enoyl-[acp]. (3R)-3-Hydroxytetradecanoyl-[acyl-carrier protein] <=> trans-Tetradec-2-enoyl-[acp] + H2O (R04568, EC 2.3.1.85, 4.2.1.-). Catalysed by fatty acid synthase, animal type: FASN; 3-hydroxyacyl-thioester dehydratase, animal type: HTD2.
(24) trans-Tetradec-2-enoyl-[acp] => Tetradecanoyl-[acp]. Tetradecanoyl-[acp] + NADP+ <=> trans-Tetradec-2-enoyl-[acp] + NADPH + H+ (R04967, EC 2.3.1.85, 1.3.1.-). Catalysed by fatty acid synthase, animal type: FASN; mitochondrial enoyl-[acyl-carrier protein] reductase / trans-2-enoyl-CoA reductase: MECR.
(25) Tetradecanoyl-[acp] + Malonyl-[acyl-carrier protein] => 3-Oxohexadecanoyl-[acp]. Tetradecanoyl-[acp] + Malonyl-[acyl-carrier protein] <=> 3-Oxohexadecanoyl-[acp] + CO2 + Acyl-carrier protein (R04968, EC 2.3.1.179, 2.3.1.85). Catalysed by fatty acid synthase, animal type: FASN; 3-oxoacyl-[acyl-carrier-protein] synthase II: OXSM.
(26) 3-Oxohexadecanoyl-[acp] => (3R)-3-Hydroxypalmitoyl-[acyl-carrier protein]. (3R)-3-Hydroxypalmitoyl-[acyl-carrier protein] + NADP+ <=> 3-Oxohexadecanoyl-[acp] + NADPH + H+ (R04543, EC 2.3.1.85, 1.1.1.-). Catalysed by fatty acid synthase, animal type: FASN; carbonyl reductase 4 / 3-oxoacyl-[acyl-carrier protein] reductase beta subunit: CBR4.
(27) (3R)-3-Hydroxypalmitoyl-[acyl-carrier protein] => trans-Hexadec-2-enoyl-[acp]. (3R)-3-Hydroxypalmitoyl-[acyl-carrier protein] <=> trans-Hexadec-2-enoyl-[acp] + H2O (R04544, EC 2.3.1.85, 4.2.1.-). Catalysed by fatty acid synthase, animal type: FASN; 3-hydroxyacyl-thioester dehydratase, animal type: HTD2.
(28) trans-Hexadec-2-enoyl-[acp] => Hexadecanoyl-[acp]. Hexadecanoyl-[acp] + NADP+ <=> trans-Hexadec-2-enoyl-[acp] + NADPH + H+ (R04970, EC 2.3.1.85, 1.3.1.-). Catalysed by fatty acid synthase, animal type: FASN; mitochondrial enoyl-[acyl-carrier protein] reductase / trans-2-enoyl-CoA reductase: MECR.

Reaction sequence 2:
(1) Palmitoyl-CoA => trans-Hexadec-2-enoyl-CoA. Palmitoyl-CoA + FAD <=> trans-Hexadec-2-enoyl-CoA + FADH2 (R01279, EC 1.3.3.6, 1.3.8.7, 1.3.8.8). Catalysed by acyl-CoA oxidase: ACOX3 (128910030), ACOX1 (128917791); acyl-CoA dehydrogenase: 128903489, ACADM (128913374), 128918590; long-chain-acyl-CoA dehydrogenase: ACADL (128912904).
(2) trans-Hexadec-2-enoyl-CoA <=> (S)-3-Hydroxyhexadecanoyl-CoA. (S)-3-Hydroxyhexadecanoyl-CoA <=> trans-Hexadec-2-enoyl-CoA + H2O (R04738, EC 4.2.1.17). Catalysed by enoyl-CoA hydratase: ECHS1 (128910994); enoyl-CoA hydratase / 3-hydroxyacyl-CoA dehydrogenase / 3,2-trans-enoyl-CoA isomerase: EHHADH (128911683); enoyl-CoA hydratase / long-chain 3-hydroxyacyl-CoA dehydrogenase: HADHA (128906713).
(3) (S)-3-Hydroxyhexadecanoyl-CoA <=> 3-Oxopalmitoyl-CoA. (S)-3-Hydroxyhexadecanoyl-CoA + NAD+ <=> 3-Oxopalmitoyl-CoA + NADH + H+ (R04737, EC 1.1.1.211, 1.1.1.35). Catalysed by 3-hydroxyacyl-CoA dehydrogenase: HADH (128910492); enoyl-CoA hydratase / 3-hydroxyacyl-CoA dehydrogenase / 3,2-trans-enoyl-CoA isomerase: EHHADH; enoyl-CoA hydratase / long-chain 3-hydroxyacyl-CoA dehydrogenase: HADHA.
(4) 3-Oxopalmitoyl-CoA <=> Tetradecanoyl-CoA + Acetyl-CoA. Tetradecanoyl-CoA + Acetyl-CoA <=> CoA + 3-Oxopalmitoyl-CoA (R03991, EC 2.3.1.16). Catalysed by acetyl-CoA acyltransferase 2: 128902111, 128902953; acetyl-CoA acyltransferase: HADHB (128906714); acetyl-CoA acyltransferase 1: ACAA1 (128905634).
(5) Tetradecanoyl-CoA => trans-Tetradec-2-enoyl-CoA. Tetradecanoyl-CoA + FAD <=> trans-Tetradec-2-enoyl-CoA + FADH2 (R03990, EC 1.3.3.6, 1.3.8.7, 1.3.8.8). Catalysed by acyl-CoA oxidase: ACOX3, ACOX1; acyl-CoA dehydrogenase: 128903489, ACADM, 128918590; long-chain-acyl-CoA dehydrogenase: ACADL.
(6) trans-Tetradec-2-enoyl-CoA <=> (S)-3-Hydroxytetradecanoyl-CoA. (S)-3-Hydroxytetradecanoyl-CoA <=> trans-Tetradec-2-enoyl-CoA + H2O (R04740, EC 4.2.1.17). Catalysed by enoyl-CoA hydratase: ECHS1; enoyl-CoA hydratase / 3-hydroxyacyl-CoA dehydrogenase / 3,2-trans-enoyl-CoA isomerase: EHHADH; enoyl-CoA hydratase / long-chain 3-hydroxyacyl-CoA dehydrogenase: HADHA.
(7) (S)-3-Hydroxytetradecanoyl-CoA <=> 3-Oxotetradecanoyl-CoA. (S)-3-Hydroxytetradecanoyl-CoA + NAD+ <=> 3-Oxotetradecanoyl-CoA + NADH (R04739, EC 1.1.1.211, 1.1.1.35). Catalysed by 3-hydroxyacyl-CoA dehydrogenase: HADH; enoyl-CoA hydratase / 3-hydroxyacyl-CoA dehydrogenase / 3,2-trans-enoyl-CoA isomerase: EHHADH; enoyl-CoA hydratase / long-chain 3-hydroxyacyl-CoA dehydrogenase: HADHA.
(8) 3-Oxotetradecanoyl-CoA <=> Lauroyl-CoA + Acetyl-CoA. Lauroyl-CoA + Acetyl-CoA <=> CoA + 3-Oxotetradecanoyl-CoA (R03858, EC 2.3.1.16). Catalysed by acetyl-CoA acyltransferase 2: 128902111, 128902953; acetyl-CoA acyltransferase: HADHB; acetyl-CoA acyltransferase 1: ACAA1.
(9) Lauroyl-CoA => 2-trans-Dodecenoyl-CoA. Lauroyl-CoA + FAD <=> 2-trans-Dodecenoyl-CoA + FADH2 (R03857, EC 1.3.3.6, 1.3.8.7, 1.3.8.8). Catalysed by acyl-CoA oxidase: ACOX3, ACOX1; acyl-CoA dehydrogenase: 128903489, ACADM, 128918590; long-chain-acyl-CoA dehydrogenase: ACADL.
(10) 2-trans-Dodecenoyl-CoA <=> (S)-3-Hydroxydodecanoyl-CoA. (S)-3-Hydroxydodecanoyl-CoA <=> 2-trans-Dodecenoyl-CoA + H2O (R04170, EC 4.2.1.17). Catalysed by enoyl-CoA hydratase: ECHS1; enoyl-CoA hydratase / 3-hydroxyacyl-CoA dehydrogenase / 3,2-trans-enoyl-CoA isomerase: EHHADH; enoyl-CoA hydratase / long-chain 3-hydroxyacyl-CoA dehydrogenase: HADHA.
(11) (S)-3-Hydroxydodecanoyl-CoA <=> 3-Oxododecanoyl-CoA. (S)-3-Hydroxydodecanoyl-CoA + NAD+ <=> 3-Oxododecanoyl-CoA + NADH + H+ (R04741, EC 1.1.1.211, 1.1.1.35). Catalysed by 3-hydroxyacyl-CoA dehydrogenase: HADH; enoyl-CoA hydratase / 3-hydroxyacyl-CoA dehydrogenase / 3,2-trans-enoyl-CoA isomerase: EHHADH; enoyl-CoA hydratase / long-chain 3-hydroxyacyl-CoA dehydrogenase: HADHA.
(12) 3-Oxododecanoyl-CoA <=> Decanoyl-CoA + Acetyl-CoA. Decanoyl-CoA + Acetyl-CoA <=> CoA + 3-Oxododecanoyl-CoA (R04742, EC 2.3.1.16). Catalysed by acetyl-CoA acyltransferase 2: 128902111, 128902953; acetyl-CoA acyltransferase: HADHB; acetyl-CoA acyltransferase 1: ACAA1.
(13) Decanoyl-CoA => trans-Dec-2-enoyl-CoA. Decanoyl-CoA + FAD <=> trans-Dec-2-enoyl-CoA + FADH2 (R04754, EC 1.3.3.6, 1.3.8.7, 1.3.8.8). Catalysed by acyl-CoA oxidase: ACOX3, ACOX1; acyl-CoA dehydrogenase: 128903489, ACADM, 128918590; long-chain-acyl-CoA dehydrogenase: ACADL.
(14) trans-Dec-2-enoyl-CoA <=> (S)-Hydroxydecanoyl-CoA. (S)-Hydroxydecanoyl-CoA <=> trans-Dec-2-enoyl-CoA + H2O (R04744, EC 4.2.1.17). Catalysed by enoyl-CoA hydratase: ECHS1; enoyl-CoA hydratase / 3-hydroxyacyl-CoA dehydrogenase / 3,2-trans-enoyl-CoA isomerase: EHHADH; enoyl-CoA hydratase / long-chain 3-hydroxyacyl-CoA dehydrogenase: HADHA.
(15) (S)-Hydroxydecanoyl-CoA <=> 3-Oxodecanoyl-CoA. (S)-Hydroxydecanoyl-CoA + NAD+ <=> 3-Oxodecanoyl-CoA + NADH + H+ (R04743, EC 1.1.1.211, 1.1.1.35). Catalysed by 3-hydroxyacyl-CoA dehydrogenase: HADH; enoyl-CoA hydratase / 3-hydroxyacyl-CoA dehydrogenase / 3,2-trans-enoyl-CoA isomerase: EHHADH; enoyl-CoA hydratase / long-chain 3-hydroxyacyl-CoA dehydrogenase: HADHA.
(16) 3-Oxodecanoyl-CoA <=> Octanoyl-CoA + Acetyl-CoA. Octanoyl-CoA + Acetyl-CoA <=> CoA + 3-Oxodecanoyl-CoA (R03778, EC 2.3.1.16). Catalysed by acetyl-CoA acyltransferase 2: 128902111, 128902953; acetyl-CoA acyltransferase: HADHB; acetyl-CoA acyltransferase 1: ACAA1.
(17) Octanoyl-CoA => trans-Oct-2-enoyl-CoA. Octanoyl-CoA + FAD <=> trans-Oct-2-enoyl-CoA + FADH2 (R03777, EC 1.3.3.6, 1.3.8.7, 1.3.8.8). Catalysed by acyl-CoA oxidase: ACOX3, ACOX1; acyl-CoA dehydrogenase: 128903489, ACADM, 128918590; long-chain-acyl-CoA dehydrogenase: ACADL.
(18) trans-Oct-2-enoyl-CoA <=> (S)-3-Hydroxyoctanoyl-CoA. (S)-3-Hydroxyoctanoyl-CoA <=> trans-Oct-2-enoyl-CoA + H2O (R04746, EC 4.2.1.17). Catalysed by enoyl-CoA hydratase: ECHS1; enoyl-CoA hydratase / 3-hydroxyacyl-CoA dehydrogenase / 3,2-trans-enoyl-CoA isomerase: EHHADH; enoyl-CoA hydratase / long-chain 3-hydroxyacyl-CoA dehydrogenase: HADHA.
(19) (S)-3-Hydroxyoctanoyl-CoA <=> 3-Oxooctanoyl-CoA. (S)-3-Hydroxyoctanoyl-CoA + NAD+ <=> 3-Oxooctanoyl-CoA + NADH + H+ (R04745, EC 1.1.1.211, 1.1.1.35). Catalysed by 3-hydroxyacyl-CoA dehydrogenase: HADH; enoyl-CoA hydratase / 3-hydroxyacyl-CoA dehydrogenase / 3,2-trans-enoyl-CoA isomerase: EHHADH; enoyl-CoA hydratase / long-chain 3-hydroxyacyl-CoA dehydrogenase: HADHA.
(20) 3-Oxooctanoyl-CoA <=> Hexanoyl-CoA + Acetyl-CoA. Hexanoyl-CoA + Acetyl-CoA <=> CoA + 3-Oxooctanoyl-CoA (R04747, EC 2.3.1.16). Catalysed by acetyl-CoA acyltransferase 2: 128902111, 128902953; acetyl-CoA acyltransferase: HADHB; acetyl-CoA acyltransferase 1: ACAA1.
(21) Hexanoyl-CoA => trans-Hex-2-enoyl-CoA. Hexanoyl-CoA + FAD <=> trans-Hex-2-enoyl-CoA + FADH2 (R04751, EC 1.3.3.6, 1.3.8.1, 1.3.8.5, 1.3.8.7, 1.3.8.8). Catalysed by acyl-CoA oxidase: ACOX3, ACOX1; butyryl-CoA dehydrogenase: ACADS (128917300); acyl-CoA dehydrogenase: 128903489, ACADM, 128918590; long-chain-acyl-CoA dehydrogenase: ACADL; short-chain 2-methylacyl-CoA dehydrogenase: ACADSB (128911263).
(22) trans-Hex-2-enoyl-CoA <=> (S)-Hydroxyhexanoyl-CoA. (S)-Hydroxyhexanoyl-CoA <=> trans-Hex-2-enoyl-CoA + H2O (R04749, EC 4.2.1.17). Catalysed by enoyl-CoA hydratase: ECHS1; enoyl-CoA hydratase / 3-hydroxyacyl-CoA dehydrogenase / 3,2-trans-enoyl-CoA isomerase: EHHADH; enoyl-CoA hydratase / long-chain 3-hydroxyacyl-CoA dehydrogenase: HADHA.
(23) (S)-Hydroxyhexanoyl-CoA <=> 3-Oxohexanoyl-CoA. (S)-Hydroxyhexanoyl-CoA + NAD+ <=> 3-Oxohexanoyl-CoA + NADH + H+ (R04748, EC 1.1.1.211, 1.1.1.35). Catalysed by 3-hydroxyacyl-CoA dehydrogenase: HADH; enoyl-CoA hydratase / 3-hydroxyacyl-CoA dehydrogenase / 3,2-trans-enoyl-CoA isomerase: EHHADH; enoyl-CoA hydratase / long-chain 3-hydroxyacyl-CoA dehydrogenase: HADHA.
(24) 3-Oxohexanoyl-CoA <=> Butanoyl-CoA + Acetyl-CoA. Acetyl-CoA + Butanoyl-CoA <=> CoA + 3-Oxohexanoyl-CoA (R01177, EC 2.3.1.16, 2.3.1.9). Catalysed by acetyl-CoA C-acetyltransferase: ACAT2 (128907066), ACAT1 (128907187); acetyl-CoA acyltransferase 2: 128902111, 128902953; acetyl-CoA acyltransferase: HADHB; acetyl-CoA acyltransferase 1: ACAA1.

This pathway is Fatty acid metabolism - Rissa tridactyla (black-legged kittiwake).
KEGG pathway rtd01212
Class: Pathway map
